# Taurine and hypotaurine metabolism - Geobacillus sp. LC300
KEGG pathway gel00430
Organism: Geobacillus sp. LC300 (Prokaryotes > Bacteria > Bacilli > Geobacillus)
Projected from a reference pathway through KEGG orthologs, so not all of it need apply to this organism.
Only part of this genome's gene assignments is listed here.
Class: Metabolism > Metabolism of other amino acids

Phosphate acetyltransferase-acetate kinase pathway, acetyl-CoA => acetate (module M00579, complete in this genome):
1. Acetyl-CoA <=> Acetyl phosphate. Acetyl-CoA + Orthophosphate <=> CoA + Acetyl phosphate (R00230, EC 2.3.1.8). Catalysed by phosphate acetyltransferase: eutD (IB49_09645); putative phosphotransacetylase: IB49_15075.
2. Acetyl phosphate <=> Acetate. ATP + Acetate <=> ADP + Acetyl phosphate (R00315, EC 2.7.2.1). Catalysed by acetate kinase: IB49_05785.

Further reactions:
- L-Glutamate => 2-Oxoglutarate. L-Glutamate + NAD+ + H2O <=> 2-Oxoglutarate + Ammonia + NADH + H+ (R00243, EC 1.4.1.2). Catalysed by glutamate dehydrogenase: IB49_02960.
- Taurine + Pyruvate <=> Sulfoacetaldehyde + L-Alanine (R05652, EC 2.6.1.77). Catalysed by taurine-pyruvate aminotransferase: IB49_17520.
- L-Alanine <=> Pyruvate. L-Alanine + NAD+ + H2O <=> Pyruvate + Ammonia + NADH + H+ (R00396, EC 1.4.1.1). Catalysed by alanine dehydrogenase: IB49_05645, IB49_09795.

Modules complete in this genome:
- Phosphate acetyltransferase-acetate kinase pathway, acetyl-CoA => acetate (M00579)
